filtered-Reactions.tbl (DriesClose/Validation-PaRMMoSaHN): ubiquinol-7 biosynthesis (prokaryotic)
Organism: an organism or community that the file does not name
4 reactions and 1 gene.

reaction | equation | compartment | EC | gene rule | PMID
rxn03391 | S-Adenosyl-L-methionine + 2-Hexaprenyl-6-methoxy-1,4-benzoquinone -> H+ + S-Adenosyl-homocysteine + 2-Hexaprenyl-3-methyl-6-methoxy-1,4-benzoquinone | cytosol | 2.1.1.201 | KDHFCO_03975 | -
rxn03397_c0 | S-Adenosyl-L-methionine + 2-Octaprenyl-6-methoxy-1,4-benzoquinone -> H+ + S-Adenosyl-homocysteine + 2-Octaprenyl-3-methyl-6-methoxy-1,4-benzoquinone | cytosol | 2.1.1.201 | KDHFCO_03975 | -
2-Octaprenyl-6-methoxy-benzoquinol methylase | S-Adenosyl-L-methionine + 2-Octaprenyl-6-methoxy-1,4-benzoquinol -> H+ + S-Adenosyl-homocysteine + 2-Octaprenyl3-methyl-6-methoxy- 1,4-benzoquinol | cytosol | 2.1.1.201 | KDHFCO_03975 | -
R08774 | S-Adenosyl-L-methionine + 2-Polyprenyl-6-methoxy-1,4-benzoquinone -> H+ + S-Adenosyl-homocysteine + 2-Polyprenyl-3-methyl-6-methoxy-1,4-benzoquinone | cytosol | 2.1.1.201 | KDHFCO_03975 | -